AGORA2 Streptococcus agalactiae BSU108, a genome-scale metabolic model of Streptococcus agalactiae BSU108: subsystems with one or two reactions

Benzoate degradation
- 2-Hydroxymuconate <-> 4-Oxalocrotonate in the cytosol. 4-oxalocrotonate tautomerase (EC 5.3.2.6), encoded by SAG0109_RS117590.
- 2-Carboxy-2,5-dihydro-5-oxofuran-2-acetate + H+ -> 5-Oxo-4,5-dihydrofuran-2-acetate + CO2 in the cytosol. 4-carboxymuconolactone decarboxylase (EC 4.1.1.44), encoded by QOR44_RS02390 [WP_000660666.1] or SAG0109_RS120375.

Zeatin biosynthesis
- ATP + Dimethylallyl diphosphate + H+ <-> Isopentenyladenosine-5-triphosphate + Diphosphate in the cytosol. 2-Isopentenyl-diphosphate:ATP delta2-isopentenyltransferase, encoded by SAG0109_RS117765 or folP [WP_000690157.1].
- ADP + Dimethylallyl diphosphate + H+ <-> Isopnetenyladenosine-5-diphosphate + Diphosphate in the cytosol. 2-Isopentenyl-diphosphate:ADP delta2-isopentenyltransferase, encoded by SAG0109_RS117765 or folP [WP_000690157.1].

Toluene degradation
- (Hydroxymethylphenyl)succinyl-CoA + NAD+ <-> Benzoylsuccinyl-CoA + H+ + NADH in the cytosol. (3S)-3-Hydroxyacyl-CoA:NAD+ oxidoreductase, encoded by SAG0109_RS116845.
- 4-Methylmuconolactone <-> 3-Methylmuconolactone in the cytosol. 4-Carboxymethyl-4-methylbut-2-en-1,4-olide methylmutase, encoded by purE [WP_001182534.1].

Carbon fixation pathways in prokaryotes
- 3-hydroxypropanoyl-CoA(4-) <-> H2O + acryloyl-CoA(4-) in the cytosol. 3-Hydroxypropionyl-CoA hydro-lyase, encoded by QOR44_RS01930 [WP_000667362.1].

Aminobenzoate degradation
- 4-nitrophenyl phosphate(2-) + H2O -> H+ + phosphate + 4-Hydroxynitrobenzene, p-Nitrophenol in the cytosol. 4-Nitrophenyl phosphate phosphohydrolase (EC 3.1.3.1, 3.1.3.2, 3.1.3.41), encoded by WP_000721264.1.
- Benzaldehyde cyanohydrin <-> Benzaldehyde + hydrogen cyanide in the cytosol. Mandelonitrile benzaldehyde-lyase, encoded by WP_000934325.1.

Plant polysaccharide degradation
- Apigenin 7-O-beta-D-glucoside + UDP-apiose <-> Apigenin 7-O-[beta-D-apiosyl-(1->2)-beta-D-glucoside] + H+ + UDP in the cytosol. UDP-apiose:apigenin 7-O-beta-D-glucoside 2-O-beta-D-apiofuranosyltransferase, encoded by SAG0109_RS120040.
- Digalacturonate + H2O <-> 2 D-Galacturonate in the cytosol. Digalacturonate hydrolase, encoded by SAG0109_RS115160.

N-glycan degradation
- CMP-N-acetyl-beta-neuraminate(2-) + alpha-N-acetylneuraminosyl-(2->3)-beta-D-galactosyl-(1->4)-beta-D-glucosylceramide(1-) <-> CMP + GD3 + H+ in the cytosol. CMP-N-acetylneuraminate:alpha-N-acetylneuraminyl-2,3-beta-D-galactoside alpha-2,8-N-acetylneuraminyltransferase, encoded by SAG0109_RS111730.
- alpha-N-Acetylneuraminyl-2,3-beta-D-galactosyl-R + CMP-N-acetyl-beta-neuraminate(2-) <-> alpha-N-Acetylneuraminyl-2,8-alpha-N-acetylneuraminyl-2,3-beta-D- galactosyl-R + CMP + H+ in the cytosol. CMP-N-acetylneuraminate:alpha-N-acetylneuraminyl-2,3-beta-D-galactoside alpha-2,8-N-acetylneuraminyltransferase, encoded by SAG0109_RS111730.

Ascorbate and aldarate metabolism
- L-ascorbate-6-phosphate + H2O -> 3-keto-L-gulonate-6-phosphate + H+ in the cytosol. L-ascorbate 6-phosphate lactonase (EC 3.1.1.-), encoded by SAG0109_RS114830.
- D-Galactarate -> 5-Dehydro-4-deoxy-D-glucarate + H2O in the cytosol. galactarate dehydratase (EC 4.2.1.42), encoded by SAG0109_RS118950 or rfbB [WP_000134280.1] or SAG0109_RS119885.

Atrazine degradation
- Biuret + H2O <-> Allophanate + Ammonium in the cytosol. biuret amidohydrolase, encoded by SAG0109_RS115045 or SAG0109_RS119375 or def [WP_001272875.1] or QOR44_RS06545 [WP_000594937.1].
- Biuret + H2O + H+ <-> CO2 + Ammonium + Urea in the cytosol. Biuret amidohydrolase, encoded by QOR44_RS06545 [WP_000594937.1] or def [WP_001272875.1] or SAG0109_RS119375 or SAG0109_RS115045.

C5-branched dibasic acid metabolism
- (3S)-Citryl-CoA <-> Acetyl-CoA + H+ + Oxaloacetate in the cytosol. (3S)-citryl-CoA oxaloacetate-lyase (acetyl-CoA-forming), encoded by SAG0109_RS116190.
- 2-Oxobutanoate + CO2 <-> H+ + Methyloxaloacetate in the cytosol. methyloxaloacetate carboxy-lyase (2-oxobutanoate-forming), encoded by SAG0109_RS119420 or mvaD [WP_000348814.1].

Steroid metabolism
- 25(S)-trihydroxycoprostanoyl-CoA + NAD+ <-> 3a,7a-Dihydroxy-5b-24-oxocholestanoyl-CoA + H+ + NADH in the cytosol. 3alpha,7alpha,24-trihydroxy-5beta-cholestanoyl-CoA oxidoreductase (NAD), encoded by SAG0109_RS116845.

tRNA Charging
- L-Glutamyl-tRNA(Glu) + H+ + NADPH -> L-Glutamate 1-semialdehyde + NADP+ + tRNA (Glu) in the cytosol. glutamyl-tRNA reductase (EC 1.2.1.70), no gene assigned.
- ATP + L-glutamate + tRNA (Glu) -> AMP + L-Glutamyl-tRNA(Glu) + Diphosphate in the cytosol. Glutamyl-tRNA synthetase (EC 6.1.1.17), encoded by SAG0109_RS111320.

Sphingolipid metabolism
- H2O + sphingomyelin betaine -> choline phosphate(1-) + N-acylsphingosine + H+ in the cytosol. Sphingomyelin Phosphodiesterase (EC 3.1.4.12), encoded by SAG0109_RS115245 or QOR44_RS09185 [WP_000033922.1].

Bile acid synthesis
- 3a,7a-Dihydroxy-5b-24-oxocholestanoyl-CoA + CoA -> chenodeoxycholoyl coenzyme a + Propanoyl-CoA in the cytosol. Propanoyl Coenzyme A C-Acyltransferase cytosolic, encoded by WP_000136503.1.
- NAD+ + 5beta-cholestane-3alpha,7alpha,26-triol <-> H+ + NADH + 3alpha,7alpha-dihydroxy-5beta-cholestan-26-al in the cytosol. Alcohol Dehydrogenase Bile Acid Biosynthesis, encoded by SAG0109_RS118515 or SAG0109_RS120360 or QOR44_RS07990 [WP_001200719.1] or SAG0109_RS118510.

Biosynthesis of siderophore group nonribosomal peptides
- H2O + Isochorismate -> 2,3-Dihydro-2,3-dihydroxybenzoate + Pyruvate in the cytosol. isochorismatase (EC 3.3.2.1), encoded by QOR44_RS08160 [WP_000158742.1] or SAG0109_RS0110920.

Lipopolysaccharide biosynthesis
- CTP + 3-Deoxy-D-manno-2-octulosonate -> CMP-3-deoxy-D-manno-octulosonate + Diphosphate in the cytosol. 3-deoxy-manno-octulosonate cytidylyltransferase (EC 2.7.7.38), encoded by QOR44_RS09075 [WP_000664686.1] or SAG0109_RS115135.
- dTDP-4-dehydro-6-deoxy-L-mannose(2-) + H+ + NADPH <-> dTDP-L-rhamnose + NADP+ in the cytosol. dTDP-4-dehydrorhamnose reductase, reversible (EC 1.1.1.133), encoded by SAG0109_RS118910 or SAG0109_RS118910.

Histone phosphorylation
- Protein serine <-> [Protein]-D-serine in the cytosol. [Protein]-L-serine epimerase, encoded by racE [WP_000378351.1] or SAG0109_RS116510.
- ATP + Protein histidine -> ADP + H+ + Protein N-pros-phosphohistidine in the cytosol. ATP:protein-L-histidine N(pi)-phosphotransferase, encoded by SAG0109_RS114325 or QOR44_RS01145 [WP_000047537.1].

Limonene and pinene degradation
- cis-2-Methyl-5-isopropylhexa-2,5-dienal + H2O + NAD+ <-> cis-2-Methyl-5-isopropylhexa-2,5-dienoic acid + 2 H+ + NADH in the cytosol. cis-2-Methyl-5-isopropylhexa-2,5-dienal dehydrogenase, encoded by QOR44_RS05270 [WP_000542449.1] or SAG0109_RS117470.
- H2O + NAD+ + trans-2-Methyl-5-isopropylhexa-2,5-dienal <-> 2 H+ + NADH + trans-2-Methyl-5-isopropylhexa-2,5-dienoic acid in the cytosol. trans-2-Methyl-5-isopropylhexa-2,5-dienal dehydrogenase, encoded by QOR44_RS05270 [WP_000542449.1] or SAG0109_RS117470.

Primary amine metabolism
- H2O + N-Methyl-2-oxoglutaramate <-> 2-Oxoglutarate + methylammonium in the cytosol. N-Methyl-2-oxoglutaramate methylamidohydrolase, encoded by QOR44_RS07250 [WP_000824624.1] or QOR44_RS07870 [WP_000231315.1].

Citric acid cycle
- ITP(3-) + Oxaloacetate -> CO2 + IDP(3-) + Phosphoenolpyruvate in the cytosol. ITP oxaloacetate carboxy lyase adding ITP phosphoenolpyruvate forming, irreversible, encoded by SAG0109_RS117525 or WP_000595814.1.

Unassigned
- H+ + Oxaloacetate -> CO2 + Pyruvate in the cytosol. Oxaloacetate Decarboxylase (EC 1.1.1.38, 1.1.1.40, 4.1.1.-, 4.1.1.3), encoded by mvaD [WP_000348814.1] or SAG0109_RS119420.
- ATP + D-glycerate -> 3-Phospho-D-glycerate + ADP + H+ in the cytosol. ATP:(R)-Glycerate 3-Phosphotransferase Ec:2.7.1.31, encoded by QOR44_RS03790 [WP_000869903.1] or SAG0109_RS112835.

Cyanoamino acid metabolism
- (Z)-Phenylacetaldehyde oxime <-> Benzyl cyanide + H2O in the cytosol. (Z)-phenylacetaldehyde-oxime hydro-lyase, encoded by alr [WP_000625945.1] or SAG0109_RS116900.

Oxidative phosphorylation
- H2O + Diphosphate -> H+ + 2 phosphate in the cytosol. Inorganic Diphosphatase (EC 3.6.1.1), encoded by SAG0109_RS119050 or QOR44_RS06870 [WP_000036019.1].

Lipoate metabolism
- ATP + Lipoate <-> lipoyl-AMP(1-) + Diphosphate in the cytosol. RE1944 (EC 2.3.1.65), encoded by SAG0109_RS113255.

Selenoamino acid metabolism
- H2O + Se-Adenosylselenohomocysteine -> Adenosine + Selenohomocysteine in the cytosol. Se-Adenosylselenohomocysteine Hydrolase (EC 3.3.1.1), encoded by SAG0109_RS0110920 or QOR44_RS08160 [WP_000158742.1].
- ATP + H+ + selenate -> Adenylylselenate + Diphosphate in the cytosol. Selenate Adenylyltransferase (EC 2.7.7.4), encoded by neuA [WP_000802354.1].

ROS detoxification
- 2 H+ + 2 superoxide -> Hydrogen peroxide + O2 in the cytosol. Superoxide Dismutase (EC 1.15.1.1), encoded by SAG0109_RS112810.
- Hydrogen peroxide + Reduced thioredoxin -> 2 H2O + Oxidized thioredoxin in the cytosol. hydrogen peroxide reductase (thioredoxin) (EC 1.11.1.7), encoded by SAG0109_RS117030.

Taurine and hypotaurine metabolism
- H2O + Hypotaurine + NAD+ <-> H+ + NADH + Taurine in the cytosol. Hypotaurine:NAD+ Oxidoreductase, encoded by gorA [WP_000043893.1].
- L-arginine + Taurine <-> Ornithine + Taurocyamine in the cytosol. L-arginine:taurine amidinotransferase, encoded by fsa [WP_000873297.1] or SAG0109_RS121130 or SAG0109_RS114875.

Others
- ATP + Dephospho-CoA + H+ <-> Adenine + 2-(5-triphosphoribosyl)-3-dephospho-CoA in the cytosol. triphosphoribosyl-dephospho-CoA synthase, encoded by SAG0109_RS116440 or QOR44_RS02145 [WP_000156042.1] or SAG0109_RS119215 or upp [WP_000514490.1].
- H2O + Peptide-L-methionine + Oxidized thioredoxin <-> Peptide-L-methionine (R)-S-oxide + Reduced thioredoxin in the cytosol. Peptide-methionine thioredoxin-disulfide S-oxidoreductase, encoded by SAG0109_RS113355.

CoA catabolism
- N-[(R)-pantothenoyl]-L-cysteinate + ATP <-> N-((R)-4-Phosphopantothenoyl)-L-cysteine + ADP + H+ in the cytosol. ATP:Pantothenate 4-Phosphotransferase (EC 2.7.1.33), encoded by SAG0109_RS113445.